Exchange and demand reactions in Listeria monocytogenes serotype 1/2a str. 10-1321
Subsystem of 1196191.3 (emmamglass/PATHGENN), a genome-scale metabolic model of Listeria monocytogenes serotype 1/2a str. 10-1321. It holds 50 reactions.

Boundary reactions, extracellular, both ways: Phosphate; Deoxyadenosine; Ca2+; L-Tryptophan; L-Methionine; Folate; K+; PAN; Cl-; Tetrathionate; Nicotinamide; Mg; Na+; Fe2+; L-Leucine; L-Phenylalanine; Pyridoxol; Thiamin; L-Glutamate; Trithionate; Nitrate; Mn2+; Riboflavin; L-Tyrosine; H2O; Thyminose; BIOT; Deoxyuridine; L-Proline; Co2+; L-Valine; L-Histidine; Menaquinol 8; methymenaquinol 7; H+; Sulfite; Nitrite; L-Alanine; L-Arginine; L-Asparagine; L-Aspartate; L-Cysteine; L-Glutamine; Glycine; L-Isoleucine; L-Lysine; L-Serine; L-Threonine; D-Glucose.
Boundary reactions, cytosol, leaves the system: Biomass.